Gut microbiome atlas model msp_0279: Reactions with no subsystem (part 3 of 3)
Organism: Cloacibacillus porcorum (metagenomic species pangenome msp_0279)
461 reactions.

reaction | equation | compartment | EC | gene rule | PMID
rxn07993: 3-oxoacyl-[acyl-carrier-protein] reductase (n-C18:1) | NADPH + H+ + 3-oxo-cis-vacc-11-enoyl-[acyl-carrier protein] -> NADP + (R)-3-hydroxy-cis-vacc-11-enoyl-[acyl-carrier protein] | cytosol | 1.1.1.100 | - | -
rxn07994: 3-oxoacyl-[acyl-carrier-protein] reductase (n-C4:0) | NADPH + H+ + Acetoacetyl-ACP -> NADP + (R)-3-Hydroxyacyl-[acyl-carrier protein] | cytosol | 1.1.1.100 | - | -
rxn08131: 4-amino-2-methyl-5-phosphomethylpyrimidine synthetase | H2O + NAD + AIR -> NADH + 2 Formate + 4 H+ + 4-Amino-5-phosphomethyl-2-methylpyrimidine | cytosol | - | - | -
rxn08180: Biotin synthase | S-Adenosyl-L-methionine + S + Dethiobiotin -> L-Methionine + H+ + BIOT + 5'-Deoxyadenosine | cytosol | 2.8.1.6 | - | -
rxn08294: diacylglycerol kinase (n-C12:0) | ATP + 1,2-Diacyl-sn-glycerol didodecanoyl -> ADP + 1,2-didodecanoyl-sn-glycerol 3-phosphate | cytosol | 2.7.1.107 | - | -
rxn08295: diacylglycerol kinase (n-C14:0) | ATP + 1,2-Diacyl-sn-glycerol ditetradecanoyl -> ADP + 1,2-ditetradecanoyl-sn-glycerol 3-phosphate | cytosol | 2.7.1.107 | - | -
rxn08296: diacylglycerol kinase (n-C14:1) | ATP + 1,2-Diacyl-sn-glycerol ditetradec-7-enoyl -> ADP + 1,2-ditetradec-7-enoyl-sn-glycerol 3-phosphate | cytosol | 2.7.1.107 | - | -
rxn08085: 1-tetradec-7-enoyl-sn-glycerol 3-phosphate O-acyltransferase (n-C14:1) | Tetradecenoyl-ACP + 1-tetradec-7-enoyl-sn-glycerol 3-phosphate <-> ACP + 1,2-ditetradec-7-enoyl-sn-glycerol 3-phosphate | cytosol | 2.3.1.51 | - | -
rxn08014: acyl-[acyl-carrier-protein] synthetase (n-C14:0) | ATP + H+ + Myristic acid + ACP <-> PPi + AMP + Myristoyl-ACP | cytosol | 6.2.1.20 | - | -
rxn08084: 1-tetradecanoyl-sn-glycerol 3-phosphate O-acyltransferase (n-C14:0) | Myristoyl-ACP + 1-tetradecanoyl-sn-glycerol 3-phosphate -> ACP + 1,2-ditetradecanoyl-sn-glycerol 3-phosphate | cytosol | 2.3.1.51 | - | -
rxn08015: acyl-[acyl-carrier-protein] synthetase  (n-C14:1) | ATP + H+ + ACP + tetradecenoate <-> PPi + AMP + Tetradecenoyl-ACP | cytosol | 6.2.1.20 | - | -
rxn08548: glycerol-3-phosphate acyltransferase (C14:1) | Glycerol-3-phosphate + Tetradecenoyl-ACP <-> ACP + 1-tetradec-7-enoyl-sn-glycerol 3-phosphate | cytosol | 2.3.1.15 | - | -
rxn08016: acyl-[acyl-carrier-protein] synthetase  (n-C16:0) | ATP + H+ + Palmitate + ACP <-> PPi + AMP + Palmitoyl-ACP | cytosol | 6.2.1.20 | - | -
rxn08086: 1-hexadecanoyl-sn-glycerol 3-phosphate O-acyltransferase (n-C16:0) | Palmitoyl-ACP + 1-hexadecanoyl-sn-glycerol 3-phosphate -> ACP + 1,2-dihexadecanoyl-sn-glycerol 3-phosphate | cytosol | 2.3.1.51 | - | -
rxn08017: acyl-[acyl-carrier-protein] synthetase  (n-C16:1) | ATP + H+ + ACP + hexadecenoate <-> PPi + AMP + Hexadecenoyl-ACP | cytosol | 6.2.1.20 | - | -
rxn08087: 1-hexadec-7-enoyl-sn-glycerol 3-phosphate O-acyltransferase (n-C16:1) | Hexadecenoyl-ACP + 1-hexadec-9-enoyl-sn-glycerol 3-phosphate -> ACP + 1,2-dihexadec-9-enoyl-sn-glycerol 3-phosphate | cytosol | 2.3.1.51 | - | -
rxn08018: acyl-[acyl-carrier-protein] synthetase  (n-C18:1) | ATP + H+ + ACP + octadecenoate -> PPi + AMP + Octadecenoyl-ACP | cytosol | 6.2.1.20 | - | -
rxn08089: 1-octadec-7-enoyl-sn-glycerol 3-phosphate O-acyltransferase (n-C18:1) | Octadecenoyl-ACP + 1-octadec-11-enoyl-sn-glycerol 3-phosphate <-> ACP + 1,2-dioctadec-11-enoyl-sn-glycerol 3-phosphate | cytosol | 2.3.1.51 | - | -
rxn08020: acyl-[acyl-carrier-protein] synthetase  (n-C12:0) | ATP + H+ + ddca + ACP <-> PPi + AMP + Dodecanoyl-ACP | cytosol | 6.2.1.20 | - | -
rxn08083: 1-tetradecanoyl-sn-glycerol 3-phosphate O-acyltransferase (n-C12:0) | Dodecanoyl-ACP + 1-dodecanoyl-sn-glycerol 3-phosphate -> ACP + 1,2-didodecanoyl-sn-glycerol 3-phosphate | cytosol | 2.3.1.51 | - | -
rxn08022: acyl-[acyl-carrier-protein] synthetase  (n-C8:0) | ATP + H+ + octanoate + ACP <-> PPi + AMP + Octanoyl-ACP | cytosol | 6.2.1.20 | - | -
rxn08552: glycerol-3-phosphate acyltransferase (C18:1) | Glycerol-3-phosphate + Octadecenoyl-ACP <-> ACP + 1-octadec-11-enoyl-sn-glycerol 3-phosphate | cytosol | 2.3.1.15 | - | -
rxn08546: glycerol-3-phosphate acyltransferase (C12:0) | Glycerol-3-phosphate + Dodecanoyl-ACP -> ACP + 1-dodecanoyl-sn-glycerol 3-phosphate | cytosol | 2.3.1.15 | - | -
rxn08550: glycerol-3-phosphate acyltransferase (C16:1) | Glycerol-3-phosphate + Hexadecenoyl-ACP -> ACP + 1-hexadec-9-enoyl-sn-glycerol 3-phosphate | cytosol | 2.3.1.15 | - | -
rxn08549: glycerol-3-phosphate acyltransferase (C16:0) | Glycerol-3-phosphate + Palmitoyl-ACP -> ACP + 1-hexadecanoyl-sn-glycerol 3-phosphate | cytosol | 2.3.1.15 | - | -
rxn10211: palmitoyl-1-acylglycerol-3-phosphate O-acyltransferase | Palmitoyl-CoA + 1-hexadecanoyl-sn-glycerol 3-phosphate -> CoA + 1,2-dihexadecanoyl-sn-glycerol 3-phosphate | cytosol | 2.3.1.51 | - | -
rxn08547: glycerol-3-phosphate acyltransferase (C14:0) | Glycerol-3-phosphate + Myristoyl-ACP -> ACP + 1-tetradecanoyl-sn-glycerol 3-phosphate | cytosol | 2.3.1.15 | - | -
rxn10212: myristoyl-1-acylglycerol-3-phosphate O-acyltransferase | Myristoyl-CoA + 1-tetradecanoyl-sn-glycerol 3-phosphate -> CoA + 1,2-ditetradecanoyl-sn-glycerol 3-phosphate | cytosol | 2.3.1.51 | - | -
rxn08297: diacylglycerol kinase (n-C16:0) | ATP + 1,2-Diacyl-sn-glycerol dihexadecanoyl -> ADP + 1,2-dihexadecanoyl-sn-glycerol 3-phosphate | cytosol | 2.7.1.107 | - | -
rxn08298: diacylglycerol kinase (n-C16:1) | ATP + 1,2-Diacyl-sn-glycerol dihexadec-9-enoyl -> ADP + 1,2-dihexadec-9-enoyl-sn-glycerol 3-phosphate | cytosol | 2.7.1.107 | - | -
rxn08299: diacylglycerol kinase (n-C18:0) | ATP + 1,2-Diacyl-sn-glycerol dioctadecanoyl -> ADP + 1,2-dioctadecanoyl-sn-glycerol 3-phosphate | cytosol | 2.7.1.107 | - | -
rxn08300: diacylglycerol kinase (n-C18:1) | ATP + 1,2-Diacyl-sn-glycerol dioctadec-11-enoyl -> ADP + 1,2-dioctadec-11-enoyl-sn-glycerol 3-phosphate | cytosol | 2.7.1.107 | - | -
rxn08386: enoyl-[acyl-carrier-protein] reductase (NADH) (n-C12:1) | NADH + H+ + trans-3-cis-5-dodecenoyl-[acyl-carrier protein] -> NAD + cis-dodec-5-enoyl-[acyl-carrier protein] | cytosol | 1.3.1.9 | - | -
rxn08390: enoyl-[acyl-carrier-protein] reductase (NADH) (n-C14:1) | NADH + H+ + trans-3-cis-7-myristoleoyl-[acyl-carrier protein] -> NAD + Tetradecenoyl-ACP | cytosol | 1.3.1.9 | - | -
rxn08394: enoyl-[acyl-carrier-protein] reductase (NADH) (n-C16:1) | NADH + H+ + trans-3-cis-9-palmitoleoyl-[acyl-carrier protein] -> NAD + Hexadecenoyl-ACP | cytosol | 1.3.1.9 | - | -
rxn08396: enoyl-[acyl-carrier-protein] reductase (NADH) (n-C18:0) | NADH + H+ + trans-octadec-2-enoyl-[acyl-carrier protein] -> NAD + Octadecanoyl-ACP | cytosol | 1.3.1.9 | - | -
rxn08088: 1-octadecanoyl-sn-glycerol 3-phosphate O-acyltransferase (n-C18:0) | Octadecanoyl-ACP + 1-octadecanoyl-sn-glycerol 3-phosphate -> ACP + 1,2-dioctadecanoyl-sn-glycerol 3-phosphate | cytosol | 2.3.1.51 | - | -
rxn08551: glycerol-3-phosphate acyltransferase (C18:0) | Glycerol-3-phosphate + Octadecanoyl-ACP -> ACP + 1-octadecanoyl-sn-glycerol 3-phosphate | cytosol | 2.3.1.15 | - | -
rxn10213: stearoyl-1-acylglycerol-3-phosphate O-acyltransferase | strcoa + 1-octadecanoyl-sn-glycerol 3-phosphate -> CoA + 1,2-dioctadecanoyl-sn-glycerol 3-phosphate | cytosol | 2.3.1.51 | - | -
rxn08398: enoyl-[acyl-carrier-protein] reductase (NADH) (n-C18:1) | NADH + H+ + trans-3-cis-11-vacceoyl-[acyl-carrier protein] -> NAD + Octadecenoyl-ACP | cytosol | 1.3.1.9 | - | -
rxn08413: 3-hydroxyacyl-CoA dehydratase (3-hydroxyoctadecanoyl-CoA) | H2O + (2E)-Octadecenoyl-CoA -> (S)-3-Hydroxyoctadecanoyl-CoA | cytosol | 4.2.1.17 | - | -
rxn08448: fatty-acid-CoA ligase (decanoate transport via vectoral Co-A coupling) | ATP + CoA + H+ + Decanoate -> PPi + AMP + Decanoyl-CoA | cytosol | 6.2.1.3 | - | -
rxn08449: fatty-acid-CoA ligase (dodecanoate transport via vectoral Co-A coupling) | ATP + CoA + H+ + ddca -> PPi + AMP + Lauroyl-CoA | cytosol | 6.2.1.3 | - | -
rxn08451: fatty-acid-CoA ligase (tetradecenoate transport via vectoral Co-A coupling) | ATP + CoA + H+ + tetradecenoate -> PPi + AMP + Tetradecenoyl-CoA | cytosol | 6.2.1.3 | - | -
rxn08453: fatty-acid-CoA ligase (hexadecenoate transport via vectoral Co-A coupling) | ATP + CoA + H+ + hexadecenoate -> PPi + AMP + Hexadecenoyl-CoA | cytosol | 6.2.1.3 | - | -
rxn08454: fatty-acid-CoA ligase (octadecanoate transport via vectoral Co-A coupling) | ATP + CoA + H+ + ocdca -> PPi + AMP + strcoa | cytosol | 6.2.1.3 | - | -
rxn08455: fatty-acid-CoA ligase (octadecenoate transport via vectoral Co-A coupling) | ATP + CoA + H+ + octadecenoate -> PPi + AMP + Octadecenoyl-CoA | cytosol | 6.2.1.3 | - | -
rxn08456: fatty-acid-CoA ligase (hexanoate transport via vectoral Co-A coupling) | ATP + CoA + H+ + Hexanoate -> PPi + AMP + Hexanoyl-CoA | cytosol | 6.2.1.3 | - | -
rxn08457: fatty-acid-CoA ligase (octanoate transport via vectoral Co-A coupling) | ATP + CoA + H+ + octanoate -> PPi + AMP + Octanoyl-CoA | cytosol | 6.2.1.3 | - | -
rxn08857: Lysyl-tRNA synthetase | ATP + L-Lysine + H+ + tRNA(Lys) -> PPi + AMP + L-Lysine-tRNA (Lys) | cytosol | 6.1.1.6 | - | -
rxn09010: 5'-nucleotidase (dIMP) | H2O + dIMP -> Phosphate + H+ + Deoxyinosine | cytosol | 3.1.3.5 | - | -
rxn09016: Nucleoside triphosphate tripolyhydrolase | H2O + GTP -> H+ + Guanosine + Triphosphate | cytosol | 3.1.5.1 | - | -
rxn09069: phosphoadenylyl-sulfate reductase (glutaredoxin) | 3-phosphoadenylylsulfate + glutaredoxin (reduced) -> Adenosine 3-5-bisphosphate + Sulfite + glutaredoxin (oxidized) | cytosol | 1.8.4.8 | - | -
rxn00137: Adenosine 3',5'-bisphosphate 3'(2')-phosphohydrolase | H2O + Adenosine 3-5-bisphosphate -> Phosphate + AMP + H+ | cytosol | 3.1.3.7 | - | -
rxn09176: polyphosphate kinase | ATP + Phosphate + H+ <-> ADP + PPi | cytosol | 2.7.4.1 | - | -
rxn09341: UDP-N-acetyl-D-glucosamine pyrophosphohydrolase (periplasm) | H2O + UDP-N-acetylglucosamine -> UMP + N-Acetyl-D-glucosamine1-phosphate | cytosol | 3.6.1.45 | - | -
rxn09348: UDPgalactose pyrophosphohydrolase | H2O + UDP-galactose -> UMP + D-Galactose 1-phosphate | cytosol | 3.6.1.45 | - | -
rxn09355: UDP-D-glucuronate pyrophosphohydrolase (periplasm) | H2O + UDPglucuronate -> UMP + D-Glucuronate 1-phosphate | cytosol | 3.6.1.45 | - | -
rxn09395: L-sorbitol dehydrogenase (L-sorbose-producing) | NADH + H+ + L-Sorbose -> NAD + D-Gulitol | cytosol | 1.1.1.14 | - | -
rxn09399: 1,4-alpha-glucan branching enzyme | Amylose <-> Glycogen | cytosol | 2.4.1.18 | - | -
rxn05740: cpd00155 phosphorylase | Phosphate + H+ + Glycogen <-> Glucose-1-phosphate + glycogen(n-1) | cytosol | 2.4.1.1 | - | -
rxn10363: glycogen phosphorylase | Phosphate + H+ + branching glycogen <-> Glucose-1-phosphate + glycogen(n-1)branch | cytosol | 2.4.1.1 | - | -
rxn08615: glycogen synthase (ADPGlc) | ADPglucose + glycogen(n-1) <-> ADP + Glycogen | cytosol | 2.4.1.21 | - | -
rxn08605: 1,4-alpha-glucan branching enzyme (glycogen -> bglycogen) | Glycogen <-> branching glycogen | cytosol | 2.4.1.18 | - | -
rxn09398: glycogen synthase (UDPGlc) | UDP-glucose + glycogen(n-1) <-> UDP + Glycogen | cytosol | 2.4.1.11 | - | -
rxn09445: fatty-acid--CoA ligase (n-C26:0), peroxisomal | ATP + CoA + H+ + hexacosanoate -> PPi + AMP + Hexacosanoyl-CoA | cytosol | 6.2.1.3 | - | -
rxn09446: fatty-acid--CoA ligase (n-C24:0), peroxisomal | ATP + CoA + H+ + tetracosanoate -> PPi + AMP + Lignoceroyl-CoA | cytosol | 6.2.1.3 | - | -
rxn09447: fatty-acid--CoA ligase (octadecynoate) | ATP + CoA + H+ + octadecynoate -> PPi + AMP + Octadecynoyl-CoA | cytosol | 6.2.1.3 | - | -
rxn09473: 3-hydroxyacyl-CoA dehydratase (3-hydroxyhexacosyl-CoA), peroxisomal | H2O + trans-Hexacos-2-enoyl-CoA <-> (S)-3-Hydroxyhexacosyl-CoA | cytosol | 4.2.1.17 | - | -
rxn09531: biotin synthase | S + Dethiobiotin -> 2 H+ + BIOT | cytosol | 2.8.1.6 | - | -
rxn09564: ATP adenylyltransferase | GDP + GTP <-> Phosphate + H+ + GppppG | cytosol | 2.7.7.53 | - | -
rxn09565: ATP adenylyltransferase | Phosphate + H+ + P1-(5'-adenosyl),P4-(5'-guanosyl) tetraphosphate -> ADP + GTP | cytosol | 2.7.7.53 | - | -
rxn09615: mevalonate kinase (gtp) | GTP + Mevalonic acid -> GDP + 5-phosphomevalonate | cytosol | 2.7.1.36 | - | -
rxn09888: cytosine 5-methyltransferase | S-Adenosyl-L-methionine + Cytosine -> S-Adenosyl-homocysteine + H+ + 5-Methylcytosine | cytosol | 2.1.1.37 | - | -
rxn09889: dihydroxy-acid dehydratase (2,3-dihydroxy-3-methylpentanoate) | 2,3-Dihydroxy-3-methylvalerate -> H2O + (R)-2-Oxo-3-methylpentanoate | cytosol | 4.2.1.9 | - | -
rxn09952: alpha-amylase | Starch <-> Dextrin | cytosol | 3.2.1.1 | - | -
rxn10019: fatty-acid--CoA ligase (Iso-C16:1) | ATP + CoA + Fatty acid (Iso-C16:1) -> PPi + AMP + Iso-C16:1 CoA | cytosol | 6.2.1.3 | - | -
rxn10020: fatty-acid--CoA ligase (anteiso-C17:1) | ATP + CoA + Fatty acid (Anteiso-C17:1) -> PPi + AMP + Anteiso-C17:1 CoA | cytosol | 6.2.1.3 | - | -
rxn10021: fatty-acid--CoA ligase (Iso-C17:1) | ATP + CoA + Fatty acid (Iso-C17:1) -> PPi + AMP + Iso-C17:1 CoA | cytosol | 6.2.1.3 | - | -
rxn10056: NAD kinase (GTP) | NAD + GTP -> NADP + GDP | cytosol | 2.7.1.23 | - | -
rxn10058: NAD kinase (dGTP) | NAD + dGTP -> NADP + dGDP | cytosol | 2.7.1.23 | - | -
rxn10060: NAD kinase (dTTP) | NAD + TTP -> NADP + dTDP | cytosol | 2.7.1.23 | - | -
rxn10091: cob(I)alamin adenosyltransferase | H2O + ATP + Cbl <-> Phosphate + PPi + Calomide | cytosol | 2.5.1.17 | - | -
rxn10107: Phosphatidylglycerol phosphate phosphatase (Ecoli) | H2O + Phosphatidylglycerophosphate -> Phosphate + H+ + Phospatidylglycerol (Ecoli) | cytosol | 3.1.3.27 | - | -
rxn10111: Phosphatidylserine syntase (Ecoli) | L-Serine + CDP-diacylglycerol -> CMP + phosphatidylserine (Ecoli) | cytosol | 2.7.8.8 | - | -
rxn10110: Phosphatidylserine decarboxylase (Ecoli) | H+ + phosphatidylserine (Ecoli) -> CO2 + Phosphatidylethanolamine (Ecoli) | cytosol | 4.1.1.65 | - | -
rxn10192: CDP-glycerol:poly(glycerophosphate) glycerophosphotransferase | 45 CDPglycerol + N-Acetyl-beta-D-mannosaminyl-1,4-N-acetyl-D- glucosaminyldiphosphoundecaprenol -> 45 CMP + Prenol-45n teichoic acid | cytosol | 2.7.8.12 | - | -
rxn10193: Poly(glycerol-phosphate) alpha-glucosyltransferase | 45 UDP-glucose + Prenol-45n teichoic acid -> 45 UDP + Prenol-45n teichoic acid-glucose substituted | cytosol | 2.4.1.52 | - | -
rxn10202: palmitoyl-glycerol-3-phosphate O-acyltransferase | Glycerol-3-phosphate + Palmitoyl-CoA -> CoA + 1-hexadecanoyl-sn-glycerol 3-phosphate | cytosol | 2.3.1.15 | - | -
rxn10203: myristoyl-glycerol-3-phosphate O-acyltransferase | Glycerol-3-phosphate + Myristoyl-CoA -> CoA + 1-tetradecanoyl-sn-glycerol 3-phosphate | cytosol | 2.3.1.15 | - | -
rxn10232: isoheptadecanoyl-phosphatidylserine decarboxylase | CO2 + Diisoheptadecanoylphosphatidylethanolamine -> 2 H+ + Diisoheptadecanoylphosphatidylserine | cytosol | 4.1.1.65 | - | -
rxn10233: anteisoheptadecanoyl-phosphatidylserine decarboxylase | CO2 + Dianteisoheptadecanoylphosphatidylethanolamine -> 2 H+ + Dianteisoheptadecanoylphosphatidylserine | cytosol | 4.1.1.65 | - | -
rxn10234: isotetradecanoyl-phosphatidylserine decarboxylase | CO2 + Diisotetradecanoylphosphatidylethanolamine -> 2 H+ + Diisotetradecanoylphosphatidylserine | cytosol | 4.1.1.65 | - | -
rxn10235: isopentadecanoyl-phosphatidylserine decarboxylase | CO2 + Diisopentadecanoylphosphatidylethanolamine -> 2 H+ + Diisopentadecanoylphosphatidylserine | cytosol | 4.1.1.65 | - | -
rxn10236: anteisopentadecanoyl-phosphatidylserine decarboxylase | CO2 + Dianteisopentadecanoylphosphatidylethanolamine -> 2 H+ + Dianteisopentadecanoylphosphatidylserine | cytosol | 4.1.1.65 | - | -
rxn10237: isohexadecanoyl-phosphatidylserine decarboxylase | CO2 + Diisohexadecanoylphosphatidylethanolamine -> 2 H+ + Diisohexadecanoylphosphatidylserine | cytosol | 4.1.1.65 | - | -
rxn10253: isoheptadecanoyl-Diacylglycerol kinase | ATP + 1,2-Diisoheptadecanoyl-sn-glycerol -> ADP + 1,2-diisoheptadecanoyl-sn-glycerol 3-phosphate | cytosol | 2.7.1.107 | - | -
rxn10254: anteisoheptadecanoyl-Diacylglycerol kinase | ATP + 1,2-Dianteisoheptadecanoyl-sn-glycerol -> ADP + 1,2-dianteisoheptadecanoyl-sn-glycerol 3-phosphate | cytosol | 2.7.1.107 | - | -
rxn10255: isotetradecanoyl-Diacylglycerol kinase | ATP + 1,2-Diisotetradecanoyl-sn-glycerol -> ADP + 1,2-diisotetradecanoyl-sn-glycerol 3-phosphate | cytosol | 2.7.1.107 | - | -
rxn10256: isopentadecanoyl-Diacylglycerol kinase | ATP + 1,2-Diisopentadecanoyl-sn-glycerol -> ADP + 1,2-diisopentadecanoyl-sn-glycerol 3-phosphate | cytosol | 2.7.1.107 | - | -
rxn10257: anteisopentadecanoyl-Diacylglycerol kinase | ATP + 1,2-Dianteisopentadecanoyl-sn-glycerol -> ADP + 1,2-dianteisopentadecanoyl-sn-glycerol 3-phosphate | cytosol | 2.7.1.107 | - | -
rxn10258: isohexadecanoyl-Diacylglycerol kinase | ATP + 1,2-Diisohexadecanoyl-sn-glycerol -> ADP + 1,2-diisohexadecanoyl-sn-glycerol 3-phosphate | cytosol | 2.7.1.107 | - | -
rxn10289: palmitoyl-lipoteichoic acid synthesis (n=24), linked, unsubstituted | 24 CDPglycerol + Diglucosyl-1,2 dipalmitoylglycerol -> 24 CMP + Palmitoyllipoteichoic acid (n=24), linked, unsubstituted | cytosol | 2.7.8.12 | - | -
rxn10298: palmitoyl-lipoteichoic acid synthesis (n=24), linked, glucose substituted | 24 UDP-glucose + Palmitoyllipoteichoic acid (n=24), linked, unsubstituted -> 24 UDP + Palmitoyllipoteichoic acid (n=24), linked, glucose substituted | cytosol | 2.4.1.52 | - | -
rxn10290: myristoyl-lipoteichoic acid synthesis (n=24), linked, unsubstituted | 24 CDPglycerol + Diglucosyl-1,2 dimyristoylglycerol -> 24 CMP + Myristoyllipoteichoic acid (n=24), linked, unsubstituted | cytosol | 2.7.8.12 | - | -
rxn10299: myristoyl-lipoteichoic acid synthesis (n=24), linked, glucose substituted | 24 UDP-glucose + Myristoyllipoteichoic acid (n=24), linked, unsubstituted -> 24 UDP + Myristoyllipoteichoic acid (n=24), linked, glucose substituted | cytosol | 2.4.1.52 | - | -
rxn10291: stearoyl-lipoteichoic acid synthesis (n=24), linked, unsubstituted | 24 CDPglycerol + Diglucosyl-1,2 distearoylglycerol -> 24 CMP + Stearoyllipoteichoic acid (n=24), linked, unsubstituted | cytosol | 2.7.8.12 | - | -
rxn10300: stearoyl-lipoteichoic acid synthesis (n=24), linked, glucose substituted | 24 UDP-glucose + Stearoyllipoteichoic acid (n=24), linked, unsubstituted -> 24 UDP + Stearoyllipoteichoic acid (n=24), linked, glucose substituted | cytosol | 2.4.1.52 | - | -
rxn10292: isoheptadecanoyl-lipoteichoic acid synthesis (n=24), linked, unsubstituted | 24 CDPglycerol + Diglucosyl-1,2 diisoheptadecanoylglycerol -> 24 CMP + Isoheptadecanoyllipoteichoic acid (n=24), linked, unsubstituted | cytosol | 2.7.8.12 | - | -
rxn10301: isoheptadecanoyl-lipoteichoic acid synthesis (n=24), linked, glucose substituted | 24 UDP-glucose + Isoheptadecanoyllipoteichoic acid (n=24), linked, unsubstituted -> 24 UDP + Isoheptadecanoyllipoteichoic acid (n=24), linked, glucose substituted | cytosol | 2.4.1.52 | - | -
rxn10293: anteisoheptadecanoyl-lipoteichoic acid synthesis (n=24), linked, unsubstituted | 24 CDPglycerol + Diglucosyl-1,2 dianteisoheptadecanoylglycerol -> 24 CMP + Anteisoheptadecanoyllipoteichoic acid (n=24), linked, unsubstituted | cytosol | 2.7.8.12 | - | -
rxn10302: anteisoheptadecanoyl-lipoteichoic acid synthesis (n=24), linked, glucose substituted | 24 UDP-glucose + Anteisoheptadecanoyllipoteichoic acid (n=24), linked, unsubstituted -> 24 UDP + Anteisoheptadecanoyllipoteichoic acid (n=24), linked, glucose substituted | cytosol | 2.4.1.52 | - | -
rxn10294: isotetradecanoyl-lipoteichoic acid synthesis (n=24), linked, unsubstituted | 24 CDPglycerol + Diglucosyl-1,2 diisotetradecanoylglycerol -> 24 CMP + Isotetradecanoyllipoteichoic acid (n=24), linked, unsubstituted | cytosol | 2.7.8.12 | - | -
rxn10303: isotetradecanoyl-lipoteichoic acid synthesis (n=24), linked, glucose substituted | 24 UDP-glucose + Isotetradecanoyllipoteichoic acid (n=24), linked, unsubstituted -> 24 UDP + Isotetradecanoyllipoteichoic acid (n=24), linked, glucose substituted | cytosol | 2.4.1.52 | - | -
rxn10295: isopentadecanoyl-lipoteichoic acid synthesis (n=24), linked, unsubstituted | 24 CDPglycerol + Diglucosyl-1,2 diisopentadecanoylglycerol -> 24 CMP + Isopentadecanoyllipoteichoic acid (n=24), linked, unsubstituted | cytosol | 2.7.8.12 | - | -
rxn10304: isopentadecanoyl-lipoteichoic acid synthesis (n=24), linked, glucose substituted | 24 UDP-glucose + Isopentadecanoyllipoteichoic acid (n=24), linked, unsubstituted -> 24 UDP + Isopentadecanoyllipoteichoic acid (n=24), linked, glucose substituted | cytosol | 2.4.1.52 | - | -
rxn10296: anteisopentadecanoyl-lipoteichoic acid synthesis (n=24), linked, unsubstituted | 24 CDPglycerol + Diglucosyl-1,2 dianteisopentadecanoylglycerol -> 24 CMP + Anteisopentadecanoyllipoteichoic acid (n=24), linked, unsubstituted | cytosol | 2.7.8.12 | - | -
rxn10305: anteisopentadecanoyl-lipoteichoic acid synthesis (n=24), linked, glucose substituted | 24 UDP-glucose + Anteisopentadecanoyllipoteichoic acid (n=24), linked, unsubstituted -> 24 UDP + Anteisopentadecanoyllipoteichoic acid (n=24), linked, glucose substituted | cytosol | 2.4.1.52 | - | -
rxn10297: isohexadecanoyl-lipoteichoic acid synthesis (n=24), linked, unsubstituted | 24 CDPglycerol + Diglucosyl-1,2 diisohexadecanoylglycerol -> 24 CMP + Isohexadecanoyllipoteichoic acid (n=24), linked, unsubstituted | cytosol | 2.7.8.12 | - | -
rxn10306: isohexadecanoyl-lipoteichoic acid synthesis (n=24), linked, glucose substituted | 24 UDP-glucose + Isohexadecanoyllipoteichoic acid (n=24), linked, unsubstituted -> 24 UDP + Isohexadecanoyllipoteichoic acid (n=24), linked, glucose substituted | cytosol | 2.4.1.52 | - | -
rxn10404: fatty-acid--CoA ligase (Iso-C14:0) | ATP + CoA + H+ + fa1 -> PPi + AMP + Iso-C14:0 CoA | cytosol | 6.2.1.3 | - | -
rxn10405: fatty-acid--CoA ligase (anteiso-C15:0) | ATP + CoA + H+ + fa4 -> PPi + AMP + Anteiso-C15:0 CoA | cytosol | 6.2.1.3 | - | -
rxn10406: fatty-acid--CoA ligase (Iso-C15:0) | ATP + CoA + H+ + fa3 -> PPi + AMP + Iso-C15:0 CoA | cytosol | 6.2.1.3 | - | -
rxn10407: fatty-acid--CoA ligase (Iso-C16:0) | ATP + CoA + H+ + fa6 -> PPi + AMP + Iso-C16:0 CoA | cytosol | 6.2.1.3 | - | -
rxn10408: fatty-acid--CoA ligase (anteiso-C17:0) | ATP + CoA + H+ + fa12 -> PPi + AMP + Anteiso-C17:0 CoA | cytosol | 6.2.1.3 | - | -
rxn10409: fatty-acid--CoA ligase (Iso-C17:0) | ATP + CoA + H+ + fa11 -> PPi + AMP + Iso-C17:0 CoA | cytosol | 6.2.1.3 | - | -
rxn10790: Ferrochelatase | Protoporphyrin + Iron(II) mycobactin T <-> Heme + 2 H+ + mycobactin T | cytosol | - | - | -
rxn12218: ferrochelatase | Fe2+ + Protoporphyrin <-> Heme + 2 H+ | cytosol | - | - | -
rxn10798: Mycobactin Fe transfer | Iron(II) mycobactin T <-> Fe2+ + mycobactin T | cytosol | - | - | -
rxn11213: 3-dehydroquinate dehydratase | 5-Dehydroquinate -> H2O + 5-Dehydroshikimate | cytosol | - | - | -
rxn01741: Shikimate:NADP+ 5-oxidoreductase | NADPH + H+ + 5-Dehydroshikimate -> NADP + Shikimate | cytosol | 1.1.1.25 | - | -
rxn11548: S-Adenosyl-L-methionine:tRNA (guanine-N1-)-methyltransferase | S-Adenosyl-L-methionine + tRNA guanine -> S-Adenosyl-homocysteine + H+ + tRNA containing N1-methylguanine | cytosol | 2.1.1.31 | - | -
rxn11550: S-Adenosyl-L-methionine:tRNA (guanine-N7-)-methyltransferase | S-Adenosyl-L-methionine + tRNA guanine -> S-Adenosyl-homocysteine + tRNA containing N7-methylguanine | cytosol | 2.1.1.33 | - | -
rxn11599 | H2O + Penicillin G -> H+ + Benzylpenicilloic acid | cytosol | 3.5.2.6 | - | -
rxn12709: 4-oxalmesaconate isomerase | 4-oxalomesaconate (keto form) <-> 4-Carboxy-2-hydroxyhexa-2,4-dienedioate | cytosol | 5.3.3.10 | - | -
rxn03092: 4-Carboxy-2-oxo-3-hexenedioate delta2,delta4-2-oxo,delta3-isomerase | 4-Carboxy-2-hydroxyhexa-2,4-dienedioate -> 4-Carboxy-2-oxo-3-hexenedioate | cytosol | 5.3.3.10 | - | -
rxn12708: 4-oxalmesaconate hydratase | H2O + 4-Carboxy-2-hydroxyhexa-2,4-dienedioate <-> 4-oxalcitromalate | cytosol | 4.2.1.80 | - | -
rxn12778: adenine phosphoribosyltransferase | PPi + AICAR <-> PRPP + C04051 | cytosol | 2.4.2.7 | - | -
rxn13022: 3-isopropylmalate dehydrogenase | NAD + 2-Isopropylmalate <-> NADH + CO2 + 4MOP | cytosol | - | - | -
rxn13420: 3-Hydroxybutyryl-CoA-hydratase | H2O + Crotonyl-CoA <-> 3-Hydroxybutyryl-CoA | cytosol | - | - | -
rxn13421: 3-Hydroxybutyryl-CoA-reductase | NAD + 3-Hydroxybutyryl-CoA <-> NADH + H+ + Acetoacetyl-CoA | cytosol | - | - | -
rxn10074: fatty acid oxidation (Butanoyl-CoA ) | NADH + H+ + Acetoacetyl-CoA + FADH2 -> H2O + NAD + FAD + Butyryl-CoA | cytosol | - | - | -
rxn13705: ferredoxin-NADP reductase | NADP + H+ + ferrodoxin (reduced form 4:2) <-> NADPH + ferrodoxin (oxidized form 4:2) | cytosol | 1.18.1.2 | - | -
rxn13741: proline oxidase | L-Proline + Ubiquinone-8 -> H+ + 1-Pyrroline-5-carboxylate + Ubiquinol-8 | cytosol | 1.5.1.2 | - | -
rxn13906: Spermidine dehydrogenase | 4-Aminobutanal + 1,3-Propanediamine + FADH2 -> H2O + FAD + Spermidine | cytosol | - | - | -
rxn13936: Peptidoglycan subunit synthesis | 2 Undecaprenyl-diphospho-N-acetylmuramoyl--N-acetylglucosamine-L-ala-D-glu-meso-2-6-diaminopimeloyl-D-ala-D-ala -> 2 H+ + 2 Bactoprenyl diphosphate + two linked disacharide pentapeptide murein units (uncrosslinked, middle of chain) | cytosol | - | - | -
rxn08888: murein crosslinking transpeptidase 1B:(A2pm->A2pm) (periplasm) | two linked disacharide pentapeptide murein units (uncrosslinked, middle of chain) <-> Ala-Ala + two disacharide linked murein units, pentapeptide corsslinked tripeptide (A2pm->A2pm) (middle of chain) | cytosol | - | - | -
rxn08932: murein L,D-endopeptidase (murein5px3p) (periplasm) | H2O + two disacharide linked murein units, pentapeptide corsslinked tripeptide (A2pm->A2pm) (middle of chain) <-> two linked disacharide pentapeptide and tripeptide murein units (uncrosslinked, middle of chain) | cytosol | - | - | -
rxn14132: [enzyme]-S-sulfanylcysteine:tRNA-uridine sulfurtransferase(ATP-hydrolysing) | ATP + tRNA uridine + C15812 <-> PPi + AMP + C15811 + tRNA containing s2U | cytosol | 2.8.1.4 | - | -
rxn14160: D-gluconate:NADP+ 2-oxidoreductase | NADPH + H+ + 2-Keto-D-gluconic acid -> NADP + GLCN | cytosol | 1.1.1.215 | - | -
rxn14173: Nitrite:(acceptor) oxidoreductase | 2 H+ + 2 Cytochrome c2+ + Nitrate -> H2O + Nitrite + 2 Cytochrome c3+ | cytosol | 1.7.99.4 | - | -
rxn06195: S-Adenosyl-L-methionine:protein-L-glutamate O-methyltransferase | S-Adenosyl-L-methionine + Protein glutamate -> S-Adenosyl-homocysteine + Protein glutamate methyl ester | cytosol | 2.1.1.80 | - | -
rxn06196: Protein-L-glutamate-O4-methyl-ester acylhydrolase | H2O + Protein glutamate methyl ester <-> H+ + Methanol + Protein glutamate | cytosol | 3.1.1.61 | - | -
rxn06252: Alditol:NAD+ 1-oxidoreductase | NADH + H+ + Aldose -> NAD + Alditol | cytosol | 1.1.1.21 | - | -
rxn06253: Alditol:NADP+ 1-oxidoreductase | NADP + Alditol <-> NADPH + H+ + Aldose | cytosol | 1.1.1.21 | - | -
rxn10563: indolepyruvate ferredoxin oxidoreductase (hydroxyphenylpyvurate) | CoA + p-hydroxyphenylpyruvate + 2 ferredoxin (oxidized) 2[4Fe-4S] <-> CO2 + H+ + 4-Hydroxyphenylacetyl-CoA + 2 ferredoxin (reduced) 2[4Fe-4S] | cytosol | - | - | -
rxn13768: Ech Hydrogenase | ferredoxin (reduced) 2[4Fe-4S] <-> ferredoxin (oxidized) 2[4Fe-4S] | cytosol | - | - | -